Cardiolipin Biosynthesis CL(a-15:0/i-17:0/i-17:0/i-21:0) (PW472642)

Organism: Homo sapiens
Category: Metabolic

Description
Cardiolipin (CL) is an important component of the inner mitochondrial membrane where it constitutes about 20% of the total lipid composition. It is essential for the optimal function of numerous enzymes that are involved in mitochondrial energy metabolism (Wikipedia). Cardiolipin biosynthesis occurs mainly in the mitochondria, but there also exists an alternative synthesis route for CDP-diacylglycerol that takes place in the endoplasmic reticulum. This second route may supplement this pathway. All membrane-localized enzymes are coloured dark green in the image. First, dihydroxyacetone phosphate (or glycerone phosphate) from glycolysis is used by the cytosolic enzyme glycerol-3-phosphate dehydrogenase [NAD(+)] to synthesize sn-glycerol 3-phosphate. Second, the mitochondrial outer membrane enzyme glycerol-3-phosphate acyltransferase esterifies an acyl-group to the sn-1 position of sn-glycerol 3-phosphate to form 1-acyl-sn-glycerol 3-phosphate (lysophosphatidic acid or LPA). Third, the enzyme 1-acyl-sn-glycerol-3-phosphate acyltransferase converts LPA into phosphatidic acid (PA or 1,2-diacyl-sn-glycerol 3-phosphate) by esterifying an acyl-group to the sn-2 position of the glycerol backbone. PA is then transferred to the inner mitochondrial membrane to continue cardiolipin synthesis. Fourth, magnesium-dependent phosphatidate cytidylyltransferase catalyzes the conversion of PA into CDP-diacylglycerol. Fifth, CDP-diacylglycerol--glycerol-3-phosphate 3-phosphatidyltransferase synthesizes phosphatidylglycerophosphate (PGP). Sixth, phosphatidylglycerophosphatase and protein-tyrosine phosphatase dephosphorylates PGP to form phosphatidylglycerol (PG). Last, cardiolipin synthase catalyzes the synthesis of cardiolipin by transferring a phosphatidyl group from a second CDP-diacylglycerol to PG. It requires a divalent metal cation cofactor.

Proteins
Glycerol-3-phosphate dehydrogenase [NAD(+)], cytoplasmic (GPD1, P21695); 1-Acyl-sn-glycerol-3-phosphate acyltransferase epsilon (AGPAT5, Q9NUQ2); Phosphatidate cytidylyltransferase 2 (CDS2, O95674); CDP-diacylglycerol--glycerol-3-phosphate 3-phosphatidyltransferase, mitochondrial (PGS1, Q32NB8); Phosphatidylglycerophosphatase and protein-tyrosine phosphatase 1 (PTPMT1, Q8WUK0); Cardiolipin synthase (CRLS1, Q9UJA2); Glycerol-3-phosphate acyltransferase

Genes in the diagram
GPAM

Metabolites
Anteisopentadecanoyl-CoA; CDP-DG(a-15:0/i-17:0); CDP-DG(i-17:0/i-21:0); Coenzyme A; Cytidine monophosphate; Cytidine triphosphate; Dihydroxyacetone phosphate; Glycerol 3-phosphate; Hydrogen Ion; Isoheptadecanoyl-CoA; NAD; NADH; PG(16:0/16:0); Phosphate; Pyrophosphate; Water

Reactions among these elements
1. Dihydroxyacetone phosphate + NADH => Glycerol 3-phosphate + NAD; enzyme: Glycerol-3-phosphate dehydrogenase [NAD(+)], cytoplasmic (GPD1)

References
PMID 16678169, PMID 21173190, PMID 22409430, PMID 16460752